One subsystem of Brachypodium_distachyon_SEED_model (dengxiao01/model_contorl), a genome-scale metabolic model of Brachypodium distachyon: 4 reactions and 3 genes.
The model file names no subsystems; reactions are grouped by the subsystem or pathway that their identifiers have in BiGG, VMH, KEGG or MetaCyc, so a group may be only a fragment of its pathway.

1. acetohydroxy acid reductoisomerase d0, EC 1.1.1.86
   NADP + 2,3-dihydroxy-isovalerate ⇌ NADPH + H+ + (2S)-2-hydroxy-2-methyl-3-oxobutanoate  (stroma_0)
   Genes: Bradi2g15790.1 or Bradi2g45330.1

2. 2,3-dihydroxy-3-methylvalerate dehydrogenase (isomerizing), EC 1.1.1.86
   NADP + 2,3-Dihydroxy-3-methylvalerate ⇌ NADPH + H+ + 2-Aceto-2-hydroxybutanoate  (stroma_0)
   Genes: Bradi2g15790.1 or Bradi2g45330.1

3. alpha beta dihydroxyisovalerate dehydratase, EC 4.2.1.9
   2,3-dihydroxy-isovalerate → H2O + 3-Methyl-2-oxobutanoate  (cytosol_0)
   Genes: Bradi3g42960.1

4. alpha beta dihydroxyisovalerate dehydratase d0, EC 4.2.1.9
   2,3-dihydroxy-isovalerate → H2O + 3-Methyl-2-oxobutanoate  (stroma_0)
   Genes: Bradi3g42960.1

Subsystem: superpathway of branched chain amino acid biosynthesis